no_parentheses (marichards/methanococcus): Pyruvate Metabolism II: Acetyl-CoA, Acetogenesis from Pyruvate
Organism: an organism or community that the file does not name
4 reactions and 3 genes.

reaction | equation | compartment | EC | gene rule | PMID
ATP:acetate phosphotransferase | ADP + Acetylphosphate => H + Acetate + ATP | cytoplasm | 2.7.2.1, 2.7.2.15 | - | -
Acetate:CoA ligase (AMP-forming) | H + CoA + Acetate + ATP <=> Acetyl-CoA + PPi + AMP | cytoplasm | 6.2.1.1 | mmp0148 | -
acetaldehyde:NAD+ oxidoreductase (CoA-acetylating) | CoA + NAD + Acetaldehyde <=> H + Acetyl-CoA + NADH | cytoplasm | 1.2.1.10 | mmp1423 | -
Acetate:CoA ligase (ADP-forming) | CoA + Acetate + ATP => Acetyl-CoA + Phosphate + ADP | cytoplasm | 6.2.1.13 | mmp0253 | -

Genes: mmp0148, mmp0253, mmp1423